Purine metabolism in Oscillibacter valericigenes (strain DSM 18026 / NBRC 101213 / Sjm18-20)
Subsystem of Path2Models BMID000000141201, a genome-scale metabolic model of Oscillibacter valericigenes (strain DSM 18026 / NBRC 101213 / Sjm18-20). It holds 94 reactions and 100 genes.
The model assigns no subsystems; reactions are grouped by the KEGG pathway of their KEGG reaction, so a group may be only a fragment of its pathway. Arrows are two-way because the pipeline did not curate directions.

- pyruvate + ATP <-> H(+) + ADP + phosphoenolpyruvate in the intracellular. ATP:pyruvate 2-O-phosphotransferase (EC 2.7.1.40), encoded by OBV_27990 or MetaCyc_GJWX_2839_MONOMER.
- H(+) + pyruvate + GTP <-> H(+) + GDP(2-) + phosphoenolpyruvate in the intracellular. GTP:pyruvate 2-O-phosphotransferase (EC 2.7.1.40), encoded by OBV_27990.
- H(+) + IMP(2-) + L-aspartate(1-) + GTP <-> 2 H(+) + GDP(2-) + N(6)-(1,2-dicarboxylatoethyl)-AMP(4-) + phosphate in the intracellular. IMP:L-aspartate ligase (GDP-forming) (EC 6.3.4.4), encoded by OBV_37720 or MetaCyc_GJWX_3828_MONOMER.
- AMP + fumarate(2-) <-> N(6)-(1,2-dicarboxylatoethyl)-AMP(4-) in the intracellular. N6-(1,2-dicarboxyethyl)AMP AMP-lyase (fumarate-forming) (EC 4.3.2.2), encoded by OBV_37740 or MetaCyc_GJWX_3830_MONOMER.
- H(+) + GMP(3-) + ATP <-> GDP(2-) + ADP in the intracellular. ATP:GMP phosphotransferase (EC 2.7.4.8), encoded by OBV_23270 or MetaCyc_GJWX_2365_MONOMER.
- A 3'-phosphopolynucleotide + phosphate <-> GDP(2-) + A 3'-phosphopolynucleotide in the intracellular. polyribonucleotide:phosphate guanylyltransferase (EC 2.7.7.8), encoded by OBV_46100.
- A 3'-phosphopolynucleotide + phosphate <-> A 3'-phosphopolynucleotide + ADP in the intracellular. polyribonucleotide:phosphate adenylyltransferase (EC 2.7.7.8), encoded by OBV_46100.
- ATP + A 3'-phosphopolynucleotide <-> diphosphate(3-) + A 3'-phosphopolynucleotide in the intracellular. ATP:polynucleotide adenylyltransferase (EC 2.7.7.19, 2.7.7.48, 2.7.7.6), encoded by OBV_10010 or OBV_23260 or OBV_29630 or OBV_29640.
- A 3'-phosphopolynucleotide + GTP <-> diphosphate(3-) + A 3'-phosphopolynucleotide in the intracellular. GTP:RNA guanylyltransferase (DNA-directed) (EC 2.7.7.48, 2.7.7.6), encoded by OBV_10010 or OBV_23260 or OBV_29630 or OBV_29640.
- H2O + L-glutamine zwitterion + 5-phosphoribosyl diphosphate <-> diphosphate(3-) + 5-phosphonato-D-ribosylaminium(1-) + L-glutamate in the intracellular. 5-phosphoribosylamine:diphosphate phospho-alpha-D-ribosyltransferase (glutamate-amidating) (EC 2.4.2.14), encoded by OBV_06530 or MetaCyc_GJWX_670_MONOMER.
- H2O + 5'-xanthylate(2-) + ATP + L-glutamine zwitterion <-> 2 H(+) + diphosphate(3-) + GMP(3-) + AMP + L-glutamate in the intracellular. Xanthosine-5'-phosphate:L-glutamine amido-ligase (AMP-forming) (EC 6.3.4.1, 6.3.5.2), encoded by OBV_04490 or MetaCyc_GJWX_454_MONOMER.
- H2O + ATP + L-glutamine zwitterion + N(2)-formyl-N(1)-(5-phospho-D-ribosyl)glycinamide(2-) <-> H(+) + 2-(Formamido)-N1-(5-prime-phosphoribosyl)acetamidine + ADP + L-glutamate + phosphate in the intracellular. 5'-Phosphoribosylformylglycinamide:L-glutamine amido-ligase (ADP-forming) (EC 6.3.5.3), encoded by OBV_06480 or MetaCyc_GJWX_665_MONOMER.
- H(+) + ATP + 2-(Formamido)-N1-(5-prime-phosphoribosyl)acetamidine <-> H(+) + 5-amino-1-(5-phosphonato-D-ribosyl)imidazol-3-ium + ADP + phosphate in the intracellular. 2-(Formamido)-N1-(5-phosphoribosyl)acetamidine cyclo-ligase (ADP-forming) (EC 6.3.3.1), encoded by OBV_06520 or MetaCyc_GJWX_669_MONOMER.
- 2 H(+) + 5-carboxylatoamino-1-(5-O-phosphonato-D-ribosyl)imidazole(3-) + ADP + phosphate <-> ATP + 5-amino-1-(5-phosphonato-D-ribosyl)imidazol-3-ium + bicarbonate in the intracellular. 5-amino-1-(5-phospho-D-ribosyl)imidazole:carbon-dioxide ligase (ADP-forming) (EC 6.3.4.18), no gene assigned.
- 2 H(+) + 5-amino-1-(5-phosphonato-D-ribosyl)imidazole-4-carboxylate <-> CO(2) + 5-amino-1-(5-phosphonato-D-ribosyl)imidazol-3-ium in the intracellular. 1-(5-phospho-D-ribosyl)-5-amino-4-imidazolecarboxylate carboxy-lyase (EC 4.1.1.21), encoded by MetaCyc_GJWX_672_MONOMER or MetaCyc_GJWX_1270_MONOMER.
- 2 H(+) + carbamoyl phosphate(2-) + ADP <-> CO(2) + NH4(+) + ATP in the intracellular. ATP:carbamate phosphotransferase (EC 2.7.2.2), encoded by OBV_28330 or MetaCyc_GJWX_2873_MONOMER.
- H(+) + CO(2) + 4-aminoimidazole <-> H(+) + 5-Amino-4-imidazole carboxylate in the intracellular. R04732 (EC 4.1.1.-), no gene assigned.
- H(+) + H(+) + H2O + 4-ureido-5-imidazole carboxylate <-> CO(2) + NH4(+) + 5-Amino-4-imidazole carboxylate in the intracellular. R04857 (EC 3.5.3.-), no gene assigned.
- H(+) + adenine + H2O <-> NH4(+) + hypoxanthine in the intracellular. Adenine aminohydrolase (EC 3.5.4.2), encoded by OBV_33720 or MetaCyc_GJWX_3418_MONOMER.
- hypoxanthine + 2-deoxy-alpha-D-ribose 1-phosphate(2-) <-> phosphate + 2'-deoxyinosine in the intracellular. Deoxyinosine:orthophosphate ribosyltransferase (EC 2.4.2.1, 2.4.2.4), encoded by OBV_35900 or OBV_37640.
- H(+) + H2O + 2'-deoxyadenosine <-> NH4(+) + 2'-deoxyinosine in the intracellular. Deoxyadenosine aminohydrolase (EC 3.5.4.17, 3.5.4.4), no gene assigned.
- 2 H(+) + diphosphate(3-) + GMP(3-) + AMP <-> NH4(+) + 5'-xanthylate(2-) + ATP in the intracellular. Xanthosine-5'-phosphate:ammonia ligase (AMP-forming) (EC 6.3.4.1, 6.3.5.2), encoded by OBV_04490 or MetaCyc_GJWX_454_MONOMER.
- H(+) + H2O + guanine <-> NH4(+) + 9H-xanthine in the intracellular. Guanine aminohydrolase (EC 3.5.4.3), encoded by OBV_45420 or MetaCyc_GJWX_4612_MONOMER.
- H(+) + H2O + adenosine <-> NH4(+) + inosine in the intracellular. Adenosine aminohydrolase (EC 3.5.4.4), no gene assigned.
- inosine + phosphate <-> IMP(2-) + H2O in the intracellular. Inosine 5'-monophosphate phosphohydrolase (EC 3.1.3.1, 3.1.3.31, 3.1.3.5), encoded by OBV_39970.
- H(+) + NADH(2-) + 5'-xanthylate(2-) <-> IMP(2-) + H2O + NAD(+) in the intracellular. IMP:NAD+ oxidoreductase (EC 1.1.1.205), encoded by OBV_06470 or MetaCyc_GJWX_664_MONOMER.
- hypoxanthine + 5-phosphoribosyl diphosphate <-> diphosphate(3-) + IMP(2-) in the intracellular. IMP:diphosphate phospho-D-ribosyltransferase (EC 2.4.2.8), encoded by OBV_36940 or MetaCyc_GJWX_3750_MONOMER.
- H2O + ITP(3-) <-> H(+) + diphosphate(3-) + IMP(2-) in the intracellular. Inosine 5'-triphosphate pyrophosphohydrolase (EC 3.6.1.-, 3.6.1.19, 3.6.1.8), encoded by OBV_29780.
- IMP(2-) + H2O <-> 5-formamido-1-(5-phospho-D-ribosyl)imidazole-4-carboxamide(2-) in the intracellular. IMP 1,2-hydrolase (decyclizing) (EC 2.1.2.3, 3.5.4.10), encoded by OBV_06500 or MetaCyc_GJWX_1062_MONOMER.
- 10-formyltetrahydrofolate(2-) + 5-amino-1-(5-phospho-D-ribosyl)imidazole-4-carboxamide(2-) <-> 5-formamido-1-(5-phospho-D-ribosyl)imidazole-4-carboxamide(2-) + (6S)-5,6,7,8-tetrahydrofolate in the intracellular. 10-Formyltetrahydrofolate:5'-phosphoribosyl-5-amino-4-imidazolecarboxamide formyltransferase (EC 2.1.2.3), encoded by OBV_06500 or OBV_06510 or OBV_16320 or MetaCyc_GJWX_667_MONOMER.
- ATP + 5-amino-1-(5-phospho-D-ribosyl)imidazole-4-carboxamide(2-) + formate <-> 5-formamido-1-(5-phospho-D-ribosyl)imidazole-4-carboxamide(2-) + ADP + phosphate in the intracellular. 5-formaminoimidazole-4-carboxamide-1-beta-D-ribofuranosyl 5'-monophosphate synthetase (EC 6.3.4.-), encoded by OBV_06500.
- H(+) + N(2)-formyl-N(1)-(5-phospho-D-ribosyl)glycinamide(2-) + (6S)-5,6,7,8-tetrahydrofolate <-> 10-formyltetrahydrofolate(2-) + N(1)-(5-phospho-D-ribosyl)glycinamide(1-) in the intracellular. 10-Formyltetrahydrofolate:5'-phosphoribosylglycinamide formyltransferase (EC 2.1.2.2), encoded by OBV_06510 or OBV_06500 or OBV_16320 or MetaCyc_GJWX_668_MONOMER.
- H(+) + N(1)-(5-phospho-D-ribosyl)glycinamide(1-) + ADP + phosphate <-> glycine + ATP + 5-phosphonato-D-ribosylaminium(1-) in the intracellular. 5-Phospho-D-ribosylamine:glycine ligase (ADP-forming) (EC 6.3.4.13), encoded by OBV_06490 or MetaCyc_GJWX_666_MONOMER.
- glycine + 5-formimidoyltetrahydrofolate(2-) <-> N-formimidoylglycine zwitterion + (6S)-5,6,7,8-tetrahydrofolate in the intracellular. 5-Formiminotetrahydrofolate:glycine N-formiminotransferase (EC 2.1.2.4), encoded by OBV_12230 or OBV_12330.
- hypoxanthine + D-ribose 5-phosphate <-> IMP(2-) + H2O in the intracellular. 5'-Inosinate phosphoribohydrolase (EC 3.2.2.12), encoded by OBV_36940.
- diphosphate(3-) + DNA <-> dATP + DNA in the intracellular. Deoxyadenosine 5'-triphosphate:DNA deoxynucleotidyltransferase (DNA-directed) (EC 2.7.7.7), encoded by OBV_00020 or OBV_06910 or OBV_10410 or OBV_19450 or OBV_20860 or OBV_24470 or OBV_28450 or OBV_31830.
- thioredoxin + ATP <-> thioredoxin disulfide + H2O + dATP in the intracellular. 2'-Deoxyadenosine 5'-triphosphate:oxydized-thioredoxin 2'-oxidoreductase (EC 1.17.4.2), encoded by OBV_10490 or OBV_10610 or OBV_21600.
- pyruvate + dATP <-> H(+) + dADP + phosphoenolpyruvate in the intracellular. dATP:pyruvate 2-O-phosphotransferase (EC 2.7.1.40), encoded by OBV_27990.
- dADP + ADP <-> ATP + dAMP in the intracellular. ATP:dAMP phosphotransferase (EC 2.7.4.11, 2.7.4.3), encoded by OBV_09930.
- H2O + dAMP <-> 2'-deoxyadenosine + phosphate in the intracellular. 2'-Deoxyadenosine 5'-monophosphate phosphohydrolase (EC 3.1.3.5), encoded by OBV_39970.
- adenine + 2-deoxy-alpha-D-ribose 1-phosphate(2-) <-> 2'-deoxyadenosine + phosphate in the intracellular. Deoxyadenosine:orthophosphate ribosyltransferase (EC 2.4.2.1, 2.4.2.4), encoded by OBV_35900 or OBV_37640.
- H(+) + dAMP + ADP <-> ATP + 2'-deoxyadenosine in the intracellular. ATP:deoxyadenosine 5'-phosphotransferase (EC 2.7.1.74, 2.7.1.76), encoded by OBV_39970.
- ATP + dADP <-> dATP + ADP in the intracellular. ATP:dADP phosphotransferase (EC 2.7.4.6), encoded by OBV_27990.
- thioredoxin + ADP <-> thioredoxin disulfide + H2O + dADP in the intracellular. 2'-Deoxyadenosine 5'-diphosphate:oxidized-thioredoxin 2'-oxidoreductase (EC 1.17.4.1), no gene assigned.
- thioredoxin + GTP <-> thioredoxin disulfide + H2O + dGTP(3-) in the intracellular. 2'-Deoxyguanosine 5'-triphosphate:oxydized-thioredoxin 2'-oxidoreductase (EC 1.17.4.2), encoded by OBV_10490 or OBV_10610 or OBV_21600.
- diphosphate(3-) + DNA <-> dGTP(3-) + DNA in the intracellular. Deoxyguanosine 5'-triphosphate:DNA deoxynucleotidyltransferase (DNA-directed) (EC 2.7.7.7), encoded by OBV_00020 or OBV_06910 or OBV_10410 or OBV_19450 or OBV_20860 or OBV_24470 or OBV_28450 or OBV_31830.
- H2O + dGTP(3-) <-> H(+) + diphosphate(3-) + dGMP(2-) in the intracellular. 2'-Deoxyguanosine 5'-triphosphate diphosphohydrolase (EC 3.5.4.25, 3.6.1.-, 3.6.1.19, 3.6.1.23, 3.6.1.55, 3.6.1.56), encoded by OBV_29780.
- dGDP + ADP <-> ATP + dGMP(2-) in the intracellular. ATP:dGMP phosphotransferase (EC 2.7.4.12, 2.7.4.8), encoded by OBV_23270.
- H2O + dGMP(2-) <-> 2'-deoxyguanosine + phosphate in the intracellular. 2'-Deoxyguanosine 5'-monophosphate phosphohydrolase (EC 3.1.3.2, 3.1.3.31, 3.1.3.5, 3.1.3.6, 3.6.1.11), encoded by OBV_39970.
- guanine + 2-deoxy-alpha-D-ribose 1-phosphate(2-) <-> 2'-deoxyguanosine + phosphate in the intracellular. Deoxyguanosine:orthophosphate ribosyltransferase (EC 2.4.2.1, 2.4.2.4), encoded by OBV_35900 or OBV_37640.
- H(+) + dGMP(2-) + ADP <-> ATP + 2'-deoxyguanosine in the intracellular. ATP:deoxyguanosine 5'-phosphotransferase (EC 2.7.1.113, 2.7.1.74), encoded by OBV_39970.
- adenine + 5-phosphoribosyl diphosphate <-> diphosphate(3-) + AMP in the intracellular. AMP:diphosphate phospho-D-ribosyltransferase (EC 2.4.2.7, 2.4.2.8), encoded by OBV_19710.
- 9H-xanthine + 5-phosphoribosyl diphosphate <-> diphosphate(3-) + 5'-xanthylate(2-) in the intracellular. XMP:pyrophosphate phosphoribosyltransferase (EC 2.4.2.22, 2.4.2.8), encoded by OBV_36940 or OBV_04500 or MetaCyc_GJWX_455_MONOMER.
- guanine + 5-phosphoribosyl diphosphate <-> diphosphate(3-) + GMP(3-) in the intracellular. GMP:diphosphate 5-phospho-alpha-D-ribosyltransferase (EC 2.4.2.22, 2.4.2.7, 2.4.2.8), encoded by OBV_36940 or OBV_04500 or OBV_19710 or MetaCyc_GJWX_3750_MONOMER.
- guanosine + phosphate <-> GMP(3-) + H2O in the intracellular. Guanosine 5'-monophosphate phosphohydrolase (EC 3.1.3.1, 3.1.3.2, 3.1.3.25, 3.1.3.31, 3.1.3.5, 3.1.3.6, 3.6.1.11), encoded by OBV_39970 or MetaCyc_GJWX_417_MONOMER.
- H2O + GTP <-> H(+) + diphosphate(3-) + GMP(3-) in the intracellular. GTP diphosphohydrolase (diphosphate-forming) (EC 3.5.4.25, 3.6.1.19, 3.6.1.55, 3.6.1.8, 3.6.1.9), encoded by OBV_29780.
- H(+) + diphosphate(3-) + 5'-xanthylate(2-) <-> XTP(3-) + H2O in the intracellular. XTP pyrophosphohydrolase (EC 3.6.1.-, 3.6.1.19), encoded by OBV_29780.
- dITP + H2O <-> H(+) + diphosphate(3-) + dIMP in the intracellular. 2'-Deoxyinosine-5'-triphosphate pyrophosphohydrolase (EC 3.6.1.-, 3.6.1.19), encoded by OBV_29780.
- 5-phosphoribosyl diphosphate + 5-amino-4-imidazolecarboxyamide <-> diphosphate(3-) + 5-amino-1-(5-phospho-D-ribosyl)imidazole-4-carboxamide(2-) in the intracellular. 1-(5'-Phosphoribosyl)-5-amino-4-imidazolecarboxamide:pyrophosphate phosphoribosyltransferase (EC 2.4.2.7), encoded by OBV_19710.
- (2S)-2-[5-amino-1-(5-O-phosphonato-beta-D-ribosyl)imidazole-4-carboxamido]succinate <-> 5-amino-1-(5-phospho-D-ribosyl)imidazole-4-carboxamide(2-) + fumarate(2-) in the intracellular. 1-(5'-Phosphoribosyl)-5-amino-4-(N-succinocarboxamide)-imidazole AMP-lyase (EC 4.3.2.2), encoded by OBV_37740 or MetaCyc_GJWX_3830_MONOMER.
- H(+) + guanosine 3',5'-bis(diphosphate) + H2O <-> diphosphate(3-) + GDP(2-) in the intracellular. guanosine-3',5'-bis(diphosphate) 3'-diphosphohydrolase (EC 3.1.7.2), encoded by MetaCyc_GJWX_281_MONOMER.
- H(+) + GTP + ADP <-> ATP + GDP(2-) in the intracellular. ATP:GDP phosphotransferase (EC 2.7.4.6, 2.7.4.8), encoded by OBV_27990.
- thioredoxin + GDP(2-) <-> thioredoxin disulfide + H2O + dGDP in the intracellular. 2'-Deoxyguanosine 5'-diphosphate:oxidized-thioredoxin 2'-oxidoreductase (EC 1.17.4.1), no gene assigned.
- pyruvate + dGTP(3-) <-> H(+) + dGDP + phosphoenolpyruvate in the intracellular. dGTP:pyruvate 2-O-phosphotransferase (EC 2.7.1.40), encoded by OBV_27990.
- H(+) + ATP + dGDP <-> dGTP(3-) + ADP in the intracellular. ATP:dGDP phosphotransferase (EC 2.7.4.6), encoded by OBV_27990.
- H(+) + H2O + GTP <-> H(+) + GDP(2-) + phosphate in the intracellular. GTP phosphohydrolase (EC 3.6.1.15, 3.6.1.3, 3.6.1.5, 3.6.5.-, 3.6.5.1, 3.6.5.2, 3.6.5.3, 3.6.5.4, 3.6.5.5, 3.6.5.6, 3.6.5.n1), encoded by MetaCyc_GJWX_1963_MONOMER or MetaCyc_GJWX_2109_MONOMER.
- H2O + 5'-xanthylate(2-) <-> xanthosine + phosphate in the intracellular. Xanthosine 5'-phosphate phosphohydrolase (EC 3.1.3.5), encoded by OBV_39970.
- 9H-xanthine + alpha-D-ribose 1-phosphate(2-) <-> xanthosine + phosphate in the intracellular. Xanthosine:orthophosphate ribosyltransferase (EC 2.4.2.-, 2.4.2.1), encoded by OBV_35900 or OBV_37640 or MetaCyc_GJWX_3644_MONOMER or MetaCyc_GJWX_3820_MONOMER.
- H2O + hypoxanthine + NAD(+) <-> H(+) + NADH(2-) + 9H-xanthine in the intracellular. hypoxanthine:NAD+ oxidoreductase (EC 1.1.1.204, 1.17.1.4), encoded by OBV_17260 or OBV_17270 or MetaCyc_GJWX_1753_MONOMER or MetaCyc_GJWX_1754_MONOMER or MetaCyc_GJWX_1755_MONOMER.
- H(+) + NADH(2-) + 7,9-dihydro-1H-purine-2,6,8(3H)-trione <-> 9H-xanthine + H2O + NAD(+) in the intracellular. xanthine:NAD+ oxidoreductase (EC 1.1.1.204, 1.17.1.4), encoded by OBV_17260 or OBV_17270.
- H2O + hypoxanthine + dioxygen <-> 9H-xanthine + hydrogen peroxide in the intracellular. Hypoxanthine:oxygen oxidoreductase (EC 1.17.1.4, 1.17.3.2, 1.2.3.11), encoded by OBV_17260 or OBV_17270.
- hydrogen peroxide + 7,9-dihydro-1H-purine-2,6,8(3H)-trione <-> 9H-xanthine + H2O + dioxygen in the intracellular. Xanthine:oxygen oxidoreductase (EC 1.17.3.2), encoded by OBV_17260 or OBV_17270.
- H(+) + 4-ureido-5-imidazole carboxylate <-> 9H-xanthine + H2O in the intracellular. R02141 (EC 3.5.2.-), no gene assigned.
- hypoxanthine + alpha-D-ribose 1-phosphate(2-) <-> inosine + phosphate in the intracellular. inosine:phosphate alpha-D-ribosyltransferase (EC 2.4.2.1, 2.4.2.15, 2.4.2.44), encoded by OBV_35900 or OBV_37640.
- H2O + inosine <-> hypoxanthine + beta-D-ribose in the intracellular. Inosine ribohydrolase (EC 3.2.2.1, 3.2.2.2, 3.2.2.8), encoded by OBV_11660.
- H2O + guanosine <-> guanine + beta-D-ribose in the intracellular. Guanosine ribohydrolase (EC 3.2.2.1, 3.2.2.2, 3.2.2.8), encoded by OBV_11660.
- H2O + adenosine <-> adenine + beta-D-ribose in the intracellular. Adenosine ribohydrolase (EC 3.2.2.1, 3.2.2.7, 3.2.2.8), encoded by OBV_11660 or OBV_35900 or OBV_37640.
- adenosine + phosphate <-> adenine + alpha-D-ribose 1-phosphate(2-) in the intracellular. Adenosine:phosphate alpha-D-ribosyltransferase (EC 2.4.2.1, 2.4.2.28), encoded by OBV_35900 or OBV_37640 or OBV_11660.
- guanine + alpha-D-ribose 1-phosphate(2-) <-> guanosine + phosphate in the intracellular. guanosine:phosphate alpha-D-ribosyltransferase (EC 2.4.2.1, 2.4.2.15), encoded by OBV_35900 or OBV_37640 or MetaCyc_GJWX_3644_MONOMER or MetaCyc_GJWX_3820_MONOMER.
- H(+) + AMP + 5-phosphoribosyl diphosphate <-> ATP + D-ribose 5-phosphate in the intracellular. ATP:D-ribose-5-phosphate diphosphotransferase (EC 2.7.6.1), encoded by OBV_02960 or MetaCyc_GJWX_301_MONOMER.
- H2O + ADP-D-ribose <-> 2 H(+) + AMP + D-ribose 5-phosphate in the intracellular. ADP-ribose ribophosphohydrolase (EC 3.6.1.-, 3.6.1.13, 3.6.1.21, 3.6.1.53), encoded by OBV_18360 or MetaCyc_GJWX_1864_MONOMER.
- H(+) + (2S)-2-[5-amino-1-(5-O-phosphonato-beta-D-ribosyl)imidazole-4-carboxamido]succinate + ADP + phosphate <-> ATP + L-aspartate(1-) + 5-amino-1-(5-phosphonato-D-ribosyl)imidazole-4-carboxylate in the intracellular. 1-(5-Phosphoribosyl)-5-amino-4-carboxyimidazole:L-aspartate ligase (ADP-forming) (EC 6.3.2.6), encoded by OBV_06540 or MetaCyc_GJWX_671_MONOMER.
- 5-amino-1-(5-phosphonato-D-ribosyl)imidazole-4-carboxylate <-> 5-carboxylatoamino-1-(5-O-phosphonato-D-ribosyl)imidazole(3-) in the intracellular. 5-carboxyamino-1-(5-phospho-D-ribosyl)imidazole carboxymutase (EC 5.4.99.18), encoded by OBV_06550 or MetaCyc_GJWX_672_MONOMER.
- AMP + ATP <-> 2 ADP in the intracellular. ATP:AMP phosphotransferase (EC 2.7.4.3), encoded by OBV_09930 or MetaCyc_GJWX_1012_MONOMER.
- H2O + 2',3'-cyclic GMP <-> H(+) + 3'-GMP in the intracellular. 2',3'-Cyclic GMP 3'-nucleotidohydrolase (EC 3.1.4.16), encoded by OBV_40530.
- H2O + 2',3'-cyclic AMP <-> H(+) + 3'-AMP in the intracellular. 2',3'-Cyclic AMP 3'-nucleotidohydrolase (EC 3.1.4.16), encoded by OBV_40530.
- H2O + ATP <-> H(+) + ADP + phosphate in the intracellular. ATP phosphohydrolase (EC 3.6.3.6), encoded by OBV_18660 or OBV_22520 or OBV_22530 or OBV_22540 or OBV_22550 or OBV_22560 or OBV_22570 or OBV_22580 or OBV_22590 or MetaCyc_GJWX_3650_MONOMER or MetaCyc_GJWX_3672_MONOMER or MetaCyc_GJWX_3681_MONOMER or MetaCyc_GJWX_31_MONOMER or MetaCyc_GJWX_2650_MONOMER or MetaCyc_GJWX_3022_MONOMER.
- ATP + ADP <-> ATP + ADP in the intracellular. ATP:ADP phosphatransferase (EC 2.4.2.12, 2.7.4.6, 3.6.4.10), encoded by OBV_27990.
- H(+) + AMP + ADP <-> adenosine + ATP in the intracellular. ATP:adenosine 5'-phosphotransferase (EC 2.7.1.20, 2.7.1.74), encoded by OBV_39970.
- adenosine + phosphate <-> AMP + H2O in the intracellular. Adenosine 5'-monophosphate phosphohydrolase (EC 3.1.3.1, 3.1.3.2, 3.1.3.31, 3.1.3.5, 3.1.3.6, 3.6.1.11, 3.6.1.5, 3.6.1.9), encoded by OBV_39970.
- 2 H(+) + guanosine 3',5'-bis(diphosphate) + phosphate <-> H(+) + guanosine 3'-diphosphate 5'-triphosphate + H2O in the intracellular. guanosine 3'-diphosphate 5'-triphosphate 5'-phosphohydrolase (EC 3.6.1.11, 3.6.1.40), no gene assigned.
- H(+) + AMP + guanosine 3'-diphosphate 5'-triphosphate <-> ATP + GTP in the intracellular. ATP:GTP 3'-diphosphotransferase (EC 2.7.6.5), encoded by OBV_02770 or MetaCyc_GJWX_281_MONOMER.
- oxalurate + phosphate <-> carbamoyl phosphate(2-) + oxamate in the intracellular. Carbamoyl-phosphate:oxamate carbamoyltransferase (EC 2.1.3.5), no gene assigned.
- H(+) + oxalurate + NADPH <-> (-)-ureidoglycolate + NADP(+) in the intracellular. (S)-Ureidoglycolate:NADP+ oxidoreductase (EC 1.1.1.154), encoded by MetaCyc_GJWX_4437_MONOMER.

Genes: OBV_27990, MetaCyc_GJWX_2839_MONOMER, OBV_02960, MetaCyc_GJWX_301_MONOMER, OBV_06530, MetaCyc_GJWX_670_MONOMER, OBV_06490, MetaCyc_GJWX_666_MONOMER, OBV_06510, OBV_06500, OBV_16320, MetaCyc_GJWX_668_MONOMER, OBV_06520, MetaCyc_GJWX_669_MONOMER, MetaCyc_GJWX_667_MONOMER, OBV_37740, MetaCyc_GJWX_3830_MONOMER, OBV_06540, MetaCyc_GJWX_671_MONOMER, OBV_46100, OBV_10010, OBV_23260, OBV_29630, OBV_29640, OBV_10490, OBV_10610, OBV_21600, OBV_00020, OBV_06910, OBV_10410, OBV_19450, OBV_20860, OBV_24470, OBV_28450, OBV_31830, OBV_09930, MetaCyc_GJWX_1012_MONOMER, OBV_37720, MetaCyc_GJWX_3828_MONOMER, OBV_39970, OBV_19710, OBV_35900, OBV_37640, MetaCyc_GJWX_3644_MONOMER, MetaCyc_GJWX_3820_MONOMER, OBV_33720, MetaCyc_GJWX_3418_MONOMER, OBV_06470, MetaCyc_GJWX_664_MONOMER, OBV_04490, MetaCyc_GJWX_454_MONOMER, OBV_36940, MetaCyc_GJWX_3750_MONOMER, OBV_11660, MetaCyc_GJWX_417_MONOMER, OBV_04500, MetaCyc_GJWX_455_MONOMER, OBV_23270, MetaCyc_GJWX_2365_MONOMER, OBV_45420, MetaCyc_GJWX_4612_MONOMER, OBV_02770, MetaCyc_GJWX_281_MONOMER, OBV_17260, OBV_17270, MetaCyc_GJWX_1753_MONOMER, MetaCyc_GJWX_1754_MONOMER, MetaCyc_GJWX_1755_MONOMER, OBV_06480, MetaCyc_GJWX_665_MONOMER, OBV_29780, OBV_40530, OBV_18360, MetaCyc_GJWX_1864_MONOMER, OBV_18660, OBV_22520, OBV_22530, OBV_22540, OBV_22550, OBV_22560, OBV_22570, OBV_22580, OBV_22590, MetaCyc_GJWX_3650_MONOMER, MetaCyc_GJWX_3672_MONOMER, MetaCyc_GJWX_3681_MONOMER, MetaCyc_GJWX_31_MONOMER, MetaCyc_GJWX_2650_MONOMER, MetaCyc_GJWX_3022_MONOMER, MetaCyc_GJWX_1062_MONOMER, OBV_28330, MetaCyc_GJWX_2873_MONOMER, OBV_06550, MetaCyc_GJWX_672_MONOMER, OBV_12230, OBV_12330, MetaCyc_GJWX_1963_MONOMER, MetaCyc_GJWX_2109_MONOMER, MetaCyc_GJWX_1270_MONOMER, MetaCyc_GJWX_4437_MONOMER